A KEGG organism pathway
Organism: Chryseobacterium sp. KCF3-3 (Prokaryotes > Bacteria > Bacteroidota > Chryseobacterium)
Projected from a reference pathway through KEGG orthologs, so not all of it need apply to this organism.
Only part of this genome's gene assignments is listed here.

Reaction sequence 1 (genes listed for only part of it)
1) 2-Oxoglutarate + Enzyme N6-(lipoyl)lysine => [Dihydrolipoyllysine-residue succinyltransferase] S-succinyldihydrolipoyllysine. Reaction R00621 then R03316 or R01700.
2) [Dihydrolipoyllysine-residue succinyltransferase] S-succinyldihydrolipoyllysine <=> Succinyl-CoA + Enzyme N6-(dihydrolipoyl)lysine. Succinyl-CoA + Enzyme N6-(dihydrolipoyl)lysine <=> CoA + [Dihydrolipoyllysine-residue succinyltransferase] S-succinyldihydrolipoyllysine (R02570, EC 2.3.1.61). Catalysed by 2-oxoglutarate dehydrogenase E2 component (dihydrolipoamide succinyltransferase): KCF3NO3_42120.
3) Enzyme N6-(dihydrolipoyl)lysine <=> Enzyme N6-(lipoyl)lysine. Enzyme N6-(dihydrolipoyl)lysine + NAD+ <=> Enzyme N6-(lipoyl)lysine + NADH + H+ (R07618, EC 1.8.1.4). Catalysed by dihydrolipoyl dehydrogenase: lpdA_1 (KCF3NO3_31650), lpdA_2 (KCF3NO3_42890), lpdA_3 (KCF3NO3_47940).
4) Succinyl-CoA <=> Succinate. ATP + Succinate + CoA <=> ADP + Orthophosphate + Succinyl-CoA (R00405, EC 6.2.1.5). Catalysed by succinyl-CoA synthetase alpha subunit: sucD (KCF3NO3_04920); succinyl-CoA synthetase beta subunit: sucC (KCF3NO3_07980).
5) Succinate <=> Fumarate. Reaction R02164.
6) Fumarate <=> (S)-Malate. (S)-Malate <=> Fumarate + H2O (R01082, EC 4.2.1.2). Catalysed by fumarate hydratase, class I: fumA (KCF3NO3_12920); fumarate hydratase, class II: fumC (KCF3NO3_12930).
7) (S)-Malate <=> Oxaloacetate. (S)-Malate + NAD+ <=> Oxaloacetate + NADH + H+ (R00342, EC 1.1.1.37). Catalysed by malate dehydrogenase: KCF3NO3_04150.

Further reactions
  Acetyl-CoA + Oxaloacetate <=> Citrate. Citrate + CoA <=> Acetyl-CoA + H2O + Oxaloacetate (R00351, EC 2.3.3.5). Catalysed by 2-methylcitrate synthase: prpC (KCF3NO3_26990).
  Pyruvate + Thiamin diphosphate => 2-(alpha-Hydroxyethyl)thiamine diphosphate. Pyruvate + Thiamin diphosphate <=> 2-(alpha-Hydroxyethyl)thiamine diphosphate + CO2 (R00014, EC 1.2.4.1). Catalysed by pyruvate dehydrogenase E1 component subunit alpha: pdhA (KCF3NO3_36830).
  2-(alpha-Hydroxyethyl)thiamine diphosphate + Enzyme N6-(lipoyl)lysine <=> [Dihydrolipoyllysine-residue acetyltransferase] S-acetyldihydrolipoyllysine + Thiamin diphosphate (R03270, EC 1.2.4.1). Catalysed by pyruvate dehydrogenase E1 component subunit alpha: pdhA.
  [Dihydrolipoyllysine-residue acetyltransferase] S-acetyldihydrolipoyllysine <=> Acetyl-CoA + Enzyme N6-(dihydrolipoyl)lysine. Acetyl-CoA + Enzyme N6-(dihydrolipoyl)lysine <=> CoA + [Dihydrolipoyllysine-residue acetyltransferase] S-acetyldihydrolipoyllysine (R02569, EC 2.3.1.12). Catalysed by pyruvate dehydrogenase E2 component (dihydrolipoyllysine-residue acetyltransferase): KCF3NO3_36840.
  Oxaloacetate => Phosphoenolpyruvate. ATP + Oxaloacetate <=> ADP + Phosphoenolpyruvate + CO2 (R00341, EC 4.1.1.49). Catalysed by phosphoenolpyruvate carboxykinase (ATP): pckA (KCF3NO3_19630).

Name of this pathway: Citrate cycle (TCA cycle) - Chryseobacterium sp. KCF3-3
KEGG pathway chrk00020
Class: Metabolism > Carbohydrate metabolism

Modules complete in this genome
  Citrate cycle, first carbon oxidation, oxaloacetate => 2-oxoglutarate (M00010)
  Citrate cycle, second carbon oxidation, 2-oxoglutarate => oxaloacetate (M00011)
  Gluconeogenesis, oxaloacetate => fructose-6P (M00003)
  Methylcitrate cycle (M00982)
